One carbon pool by folate in Hyperthermus butylicus (strain DSM 5456 / JCM 9403)
Subsystem of Path2Models BMID000000140823, a genome-scale metabolic model of Hyperthermus butylicus (strain DSM 5456 / JCM 9403). It holds 15 reactions and 7 genes.
The model assigns no subsystems; reactions are grouped by the KEGG pathway of their KEGG reaction, so a group may be only a fragment of its pathway. Arrows are two-way because the pipeline did not curate directions.

1. 5,10-methylenetetrahydrofolate,NADPH:dUMP C-methyltransferase (MNXR16754_i), EC 2.1.1.148
   H(+) + (6R)-5,10-methylenetetrahydrofolate + dUMP + NADPH <=> dTMP + NADP(+) + (6S)-5,6,7,8-tetrahydrofolate  (intracellular)
   Genes: HBUT_RS04485

2. 5,10-methylenetetrahydrofolate:NADP+ oxidoreductase (MNXR3642_i), EC 1.5.1.5
   (6R)-5,10-methylenetetrahydrofolate + NADP(+) <=> (6R)-5,10-methenyltetrahydrofolate + NADPH  (intracellular)

3. 5-Formyltetrahydrofolate cyclo-ligase (ADP-forming) (MNXR55443_i), EC 6.3.3.2
   H(+) + ATP + 5-Formyltetrahydrofolate <=> H(+) + (6R)-5,10-methenyltetrahydrofolate + ADP + phosphate  (intracellular)
   Genes: HBUT_RS00195

4. S-Aminomethyldihydrolipoylprotein:(6S)-tetrahydrofolate aminomethyltransferase (ammonia-forming) (MNXR55428_i), EC 2.1.2.10
   H2O + (6R)-5,10-methenyltetrahydrofolate <=> H(+) + 5-Formyltetrahydrofolate  (intracellular)
   Genes: gcvT

5. 5,10-methylenetetrahydrofolate:NAD+ oxidoreductase (MNXR3643_i), EC 1.5.1.15, 1.5.1.5
   (6R)-5,10-methylenetetrahydrofolate + NAD(+) <=> NADH(2-) + (6R)-5,10-methenyltetrahydrofolate  (intracellular)

6. 5,10-Methenyltetrahydrofolate 5-hydrolase (decyclizing) (MNXR3641_i), EC 3.5.4.9, 6.3.4.3
   H2O + (6R)-5,10-methenyltetrahydrofolate <=> H(+) + 10-formyltetrahydrofolate(2-)  (intracellular)

7. 10-Formyltetrahydrofolate amidohydrolase (MNXR2317_i), EC 3.5.1.10
   H2O + 10-formyltetrahydrofolate(2-) <=> H(+) + formate + (6S)-5,6,7,8-tetrahydrofolate  (intracellular)

8. Formate:tetrahydrofolate ligase (ADP-forming) (MNXR2319_i), EC 3.5.4.9, 6.3.4.3
   ATP + formate + (6S)-5,6,7,8-tetrahydrofolate <=> 10-formyltetrahydrofolate(2-) + ADP + phosphate  (intracellular)

9. 5,10-Methylenetetrahydrofolate:glycine hydroxymethyltransferase (MNXR2619_i), EC 2.1.2.1
   (6R)-5,10-methylenetetrahydrofolate + H2O + glycine <=> L-serine + (6S)-5,6,7,8-tetrahydrofolate  (intracellular)
   Genes: glyA or gcvT or MetaCyc_GC56_1252_MONOMER

10. S-aminomethyldihydrolipoylprotein:(6S)-tetrahydrofolate aminomethyltransferase (ammonia-forming) (MNXR55550_i), EC 2.1.2.10
   NH4(+) + dihydrolipoylprotein + (6R)-5,10-methylenetetrahydrofolate <=> (6S)-5,6,7,8-tetrahydrofolate + S(8)-aminomethyldihydrolipoylprotein  (intracellular)
   Genes: gcvT or glyA

11. 5-Methyltetrahydrofolate:L-homocysteine S-methyltransferase (MNXR3495_i), EC 2.1.1.13, 2.1.1.14
   L-methionine zwitterion + (6S)-5,6,7,8-tetrahydrofolate <=> homocysteine zwitterion + 5-methyltetrahydrofolate(2-)  (intracellular)
   Genes: HBUT_RS03800 or MetaCyc_GC56_726_MONOMER

12. Trimethylsulfonium:tetrahydrofolate N-methyltransferase (MNXR15078_i), EC 2.1.1.19
   H(+) + 5-methyltetrahydrofolate(2-) + dimethyl sulfide <=> trimethylsulfonium + (6S)-5,6,7,8-tetrahydrofolate  (intracellular)

13. 5,10-Methylenetetrahydrofolate:D-alanine 2-hydroxymethyltransferase (MNXR14750_i), EC 2.1.2.7
   D-alanine zwitterion + (6R)-5,10-methylenetetrahydrofolate + H2O <=> 2-methylserine zwitterion + (6S)-5,6,7,8-tetrahydrofolate  (intracellular)
   Genes: gcvT or glyA

14. 5-methyltetrahydrofolate:NAD+ oxidoreductase (MNXR3644_i), EC 1.5.1.20
   H(+) + NADH(2-) + (6R)-5,10-methylenetetrahydrofolate <=> 5-methyltetrahydrofolate(2-) + NAD(+)  (intracellular)

15. 5-methyltetrahydrofolate:ferredoxin oxidoreductase (MNXR8683_i), EC 1.5.7.1
   2 H(+) + 2 reduced ferredoxin + (6R)-5,10-methylenetetrahydrofolate <=> 2 oxidized ferredoxin + 5-methyltetrahydrofolate(2-)  (intracellular)

Genes: HBUT_RS04485, glyA, gcvT, MetaCyc_GC56_1252_MONOMER, HBUT_RS00195, HBUT_RS03800, MetaCyc_GC56_726_MONOMER